A KEGG organism pathway
Organism: Halalkalibacter krulwichiae (Prokaryotes > Bacteria > Bacilli > Halalkalibacter) (part 6 of 8)
Projected from a reference pathway through KEGG orthologs, so not all of it need apply to this organism.

Further reactions:
  (R)-3-Hydroxybutanoyl-CoA <=> Poly-beta-hydroxybutyrate. n (R)-3-Hydroxybutanoyl-CoA <=> Poly-beta-hydroxybutyrate + n CoA (R04254, EC 2.3.1.304). Catalysed by poly[(R)-3-hydroxyalkanoate] polymerase subunit PhaC: phbC (BkAM31D_11395).
  Propanoyl-CoA <=> Propanoyl phosphate. Propanoyl-CoA + Orthophosphate <=> Propanoyl phosphate + CoA (R00921, EC 2.3.1.8). Catalysed by phosphate acetyltransferase: pta_1, pta_2.
  Propanoyl-CoA <=> 2-Methylacetoacetyl-CoA. Propanoyl-CoA + Acetyl-CoA <=> CoA + 2-Methylacetoacetyl-CoA (R00927, EC 2.3.1.16). Catalysed by acetyl-CoA acyltransferase: fadA.
  Propanoyl-CoA <=> Enzyme N6-(S-propyldihydrolipoyl)lysine. Propanoyl-CoA + Enzyme N6-(dihydrolipoyl)lysine <=> CoA + Enzyme N6-(S-propyldihydrolipoyl)lysine (R10998, EC 2.3.1.168). Catalysed by 2-oxoisovalerate dehydrogenase E2 component (dihydrolipoyl transacylase): pdhC_3.
  Fumarate <=> L-Aspartate. L-Aspartate <=> Fumarate + Ammonia (R00490, EC 4.3.1.1). Catalysed by aspartate ammonia-lyase: aspA (BkAM31D_05755).
  L-Glutamate <=> L-Glutamine. L-Glutamine + H2O <=> L-Glutamate + Ammonia (R00256, EC 3.5.1.2, 6.3.5.5). Catalysed by glutaminase: glsA1 (BkAM31D_09295), glsA2 (BkAM31D_15530); carbamoyl-phosphate synthase large subunit: carB_1, carB_2; carbamoyl-phosphate synthase small subunit: carA_1, carA_2; phosphoribosylformylglycinamidine synthase subunit PurQ / glutaminase: purQ.
  2-Oxoglutaramate <=> 2-Oxoglutarate. 2-Oxoglutaramate + H2O <=> 2-Oxoglutarate + Ammonia (R00269, EC 3.5.1.3). Catalysed by omega-amidase: BkAM31D_03345.
  L-Glutamate <=> D-Glutamate (R00260, EC 5.1.1.3). Catalysed by glutamate racemase: murI (BkAM31D_18345).
  2-Oxoglutarate <=> L-Glutamate. 2 L-Glutamate + NADP+ <=> L-Glutamine + 2-Oxoglutarate + NADPH + H+ (R00114, EC 1.4.1.13). Catalysed by glutamate synthase (NADPH) small chain: gltB.
  L-Glutamate <=> (S)-1-Pyrroline-5-carboxylate. (S)-1-Pyrroline-5-carboxylate + NAD+ + 2 H2O <=> L-Glutamate + NADH + H+ (R00707, EC 1.2.1.88). Catalysed by 1-pyrroline-5-carboxylate dehydrogenase: rocA1_1, rocA1_2.
  2-Oxoglutarate <=> L-Glutamate. L-Glutamate + NAD+ + H2O <=> 2-Oxoglutarate + Ammonia + NADH + H+ (R00243, EC 1.4.1.2, 1.4.1.3). Catalysed by glutamate dehydrogenase: rocG_1 (BkAM31D_09300), gudB (BkAM31D_10820), rocG_2 (BkAM31D_24850); glutamate dehydrogenase (NAD(P)+): gdhA_1.
  Glyoxylate <=> Glycolate. Glycolate + NADP+ <=> Glyoxylate + NADPH + H+ (R00465, EC 1.1.1.79). Catalysed by glyoxylate/hydroxypyruvate/2-ketogluconate reductase: ghrB_4.
  (4R)-4-Hydroxy-2-oxoglutarate <=> L-erythro-4-Hydroxyglutamate. L-erythro-4-Hydroxyglutamate + 2-Oxoglutarate <=> (4R)-4-Hydroxy-2-oxoglutarate + L-Glutamate (R05052, EC 2.6.1.1). Catalysed by aspartate aminotransferase: BkAM31D_11200.
  L-erythro-4-Hydroxyglutamate <=> L-1-Pyrroline-3-hydroxy-5-carboxylate. L-1-Pyrroline-3-hydroxy-5-carboxylate + NAD+ + 2 H2O <=> L-erythro-4-Hydroxyglutamate + NADH + H+ (R04444, EC 1.2.1.88). Catalysed by 1-pyrroline-5-carboxylate dehydrogenase: rocA1_1, rocA1_2.
  L-erythro-4-Hydroxyglutamate <=> L-1-Pyrroline-3-hydroxy-5-carboxylate. L-1-Pyrroline-3-hydroxy-5-carboxylate + NADP+ + 2 H2O <=> L-erythro-4-Hydroxyglutamate + NADPH + H+ (R04445, EC 1.2.1.88). Catalysed by 1-pyrroline-5-carboxylate dehydrogenase: rocA1_1, rocA1_2.
  L-erythro-4-Hydroxyglutamate <=> L-4-Hydroxyglutamate semialdehyde. L-erythro-4-Hydroxyglutamate + NADH + H+ <=> L-4-Hydroxyglutamate semialdehyde + NAD+ + H2O (R05051, EC 1.2.1.88). Catalysed by 1-pyrroline-5-carboxylate dehydrogenase: rocA1_1, rocA1_2.
  (4R)-4-Hydroxy-2-oxoglutarate <=> L-erythro-4-Hydroxyglutamate. D-Aspartate + (4R)-4-Hydroxy-2-oxoglutarate <=> Oxaloacetate + L-erythro-4-Hydroxyglutamate (R05053, EC 2.6.1.21). Catalysed by D-alanine transaminase: dat_2 (BkAM31D_17000).
  Glyoxylate <=> Glycolate. Glycolate + Acceptor <=> Glyoxylate + Reduced acceptor (R00476, EC 1.1.99.14). Catalysed by glycolate dehydrogenase iron-sulfur subunit: lutA_2.
  Ammonia <=> Hydroxylamine. Ammonia + NAD+ + H2O <=> Hydroxylamine + NADH + H+ (R00143, EC 1.7.99.1). Catalysed by hydroxylamine reductase: hcp (BkAM31D_11995).
  (S)-Lactate <=> Acetate. (S)-Lactate + Oxygen <=> Acetate + CO2 + H2O (R00319, EC 1.13.12.4). Catalysed by lactate 2-monooxygenase: BkAM31D_07910.
  Acetate <=> Acetyl adenylate. ATP + Acetate <=> Diphosphate + Acetyl adenylate (R00316, EC 6.2.1.1). Catalysed by acetyl-CoA synthetase: acsA_1, acsA_2, acsA_3.
  Acetyl adenylate <=> Acetyl-CoA. Acetyl adenylate + CoA <=> AMP + Acetyl-CoA (R00236, EC 6.2.1.1). Catalysed by acetyl-CoA synthetase: acsA_1, acsA_2, acsA_3.
  Acetaldehyde <=> Acetate. Acetaldehyde + NAD+ + H2O <=> Acetate + NADH + H+ (R00710, EC 1.2.1.3). Catalysed by aldehyde dehydrogenase (NAD+): gbsA_2.
  Acetaldehyde <=> Acetate. Acetaldehyde + NADP+ + H2O <=> Acetate + NADPH + H+ (R00711, EC 1.2.1.-). Catalysed by aldehyde dehydrogenase: acoD (BkAM31D_12825).
  (S)-Lactate <=> Lactoyl-CoA. Lactoyl-CoA + Propanoate <=> (S)-Lactate + Propanoyl-CoA (R01449, EC 2.8.3.1). Catalysed by propionate CoA-transferase: ydiF (BkAM31D_11735).
  Pyruvate <=> Acetyl-CoA. Acetyl-CoA + Formate <=> CoA + Pyruvate (R00212, EC 2.3.1.54). Catalysed by formate C-acetyltransferase: pflB (BkAM31D_11985).
  Pyruvate <=> (S)-Lactate. (S)-Lactate + NAD+ <=> Pyruvate + NADH + H+ (R00703, EC 1.1.1.27). Catalysed by L-lactate dehydrogenase: ldhP (BkAM31D_05710), ldh1_2 (BkAM31D_10430).
  Pyruvate <=> L-Cysteine. L-Cysteine + H2O <=> Hydrogen sulfide + Pyruvate + Ammonia (R00782, EC 4.4.1.13). Catalysed by cysteine-S-conjugate beta-lyase: patB.
  L-Cystine <=> Thiocysteine. L-Cystine + H2O <=> Pyruvate + Ammonia + Thiocysteine (R02408, EC 4.4.1.13). Catalysed by cysteine-S-conjugate beta-lyase: patB.
  L-Cysteate <=> 3-Sulfopyruvate. L-Cysteate + 2-Oxoglutarate <=> 3-Sulfopyruvate + L-Glutamate (R02433, EC 2.6.1.1). Catalysed by aspartate aminotransferase: BkAM31D_11200.
  Pyruvate <=> D-Alanine. D-Alanine + 2-Oxoglutarate <=> Pyruvate + D-Glutamate (R01148, EC 2.6.1.21). Catalysed by D-alanine transaminase: dat_2.
  D-Alanine <=> D-Alanyl-D-alanine. ATP + 2 D-Alanine <=> ADP + Orthophosphate + D-Alanyl-D-alanine (R01150, EC 6.3.2.4). Catalysed by D-alanine-D-alanine ligase: ddl (BkAM31D_01725).
  Pyruvate <=> D-Alanine. D-Amino acid + Pyruvate <=> 2-Oxo acid + D-Alanine (R01344, EC 2.6.1.21). Catalysed by D-alanine transaminase: dat_2.
  Pyruvate <=> Mercaptopyruvate. Mercaptopyruvate + Thioredoxin <=> Hydrogen sulfide + Pyruvate + Thioredoxin disulfide (R03105, EC 2.8.1.2). Catalysed by thiosulfate/3-mercaptopyruvate sulfurtransferase: BkAM31D_19400.
  3-Sulfinylpyruvate <=> 3-Sulfino-L-alanine. 3-Sulfino-L-alanine + 2-Oxoglutarate <=> 3-Sulfinylpyruvate + L-Glutamate (R02619, EC 2.6.1.1). Catalysed by aspartate aminotransferase: BkAM31D_11200.
  L-Cysteine + [Enzyme]-cysteine <=> [Enzyme]-S-sulfanylcysteine. [Enzyme]-cysteine + L-Cysteine <=> [Enzyme]-S-sulfanylcysteine + L-Alanine (R07460, EC 2.8.1.7). Catalysed by cysteine desulfurase: nifS_1 (BkAM31D_04620), nifS_2 (BkAM31D_04855), iscS (BkAM31D_18875).
  Sulfoacetaldehyde <=> Acetyl phosphate. Sulfoacetaldehyde + Orthophosphate <=> Acetyl phosphate + Sulfite (R05651, EC 2.3.3.15). Catalysed by sulfoacetaldehyde acetyltransferase: xsc (BkAM31D_07850).
  Mercaptopyruvate <=> L-Cysteine. L-Cysteine + 2-Oxoglutarate <=> Mercaptopyruvate + Glutamate (R00896, EC 2.6.1.1). Catalysed by aspartate aminotransferase: BkAM31D_11200.
  Phosphoenolpyruvate <=> Pyruvate. Nucleoside triphosphate + Pyruvate <=> NDP + Phosphoenolpyruvate (R02320, EC 2.7.1.40). Catalysed by pyruvate kinase: pyk.
  Oxaloacetate <=> L-Aspartate. L-Aspartate + H2O + Oxygen <=> Oxaloacetate + Ammonia + Hydrogen peroxide (R00357, EC 1.4.3.16). Catalysed by L-aspartate oxidase: nadB.
  L-Threonine O-3-phosphate <=> D-1-Aminopropan-2-ol O-phosphate. L-Threonine O-3-phosphate <=> D-1-Aminopropan-2-ol O-phosphate + CO2 (R06530, EC 4.1.1.81). Catalysed by threonine-phosphate decarboxylase: cobD (BkAM31D_10680).
  Glyoxylate <=> Glycolate. Glycolate + NAD+ <=> Glyoxylate + NADH + H+ (R00717, EC 1.1.1.26). Catalysed by glyoxylate reductase: ghrB_1, ghrB_2.
  2-Oxoglutarate <=> Succinyl-CoA. 2-Oxoglutarate + CoA + NAD+ <=> Succinyl-CoA + CO2 + NADH + H+ (R08549, EC 1.2.1.105). Catalysed by 2-oxoglutarate dehydrogenase E1 component: odhA; dihydrolipoyl dehydrogenase: lpd, pdhD_1, pdhD_2; 2-oxoglutarate dehydrogenase E2 component (dihydrolipoamide succinyltransferase): odhB.
  D-Glutamate <=> D-Glutamine. D-Glutamine + H2O <=> D-Glutamate + Ammonia (R01579, EC 3.5.1.2). Catalysed by glutaminase: glsA1, glsA2; phosphoribosylformylglycinamidine synthase subunit PurQ / glutaminase: purQ.
  5'-Methylthioadenosine <=> 5'-S-Methyl-5'-thioinosine. 5'-Methylthioadenosine + H2O <=> 5'-S-Methyl-5'-thioinosine + Ammonia (R09660, EC 3.5.4.31). Catalysed by 5-methylthioadenosine/S-adenosylhomocysteine deaminase: mtaD_1 (BkAM31D_04955), mtaD_2 (BkAM31D_13175).
  2-Hydroxy-6-oxoocta-2,4,7-trienoate <=> 3-Vinylcatechol. 3-Vinylcatechol + Oxygen <=> 2-Hydroxy-6-oxoocta-2,4,7-trienoate (R05404, EC 1.13.11.2). Catalysed by catechol 2,3-dioxygenase: catE.
  2-Methylpropanoyl-CoA <=> 2-Methylprop-2-enoyl-CoA. 2-Methylpropanoyl-CoA + Acceptor <=> 2-Methylprop-2-enoyl-CoA + Reduced acceptor (R02661, EC 1.3.8.1, 1.3.8.7). Catalysed by butyryl-CoA dehydrogenase: acdA_3; acyl-CoA dehydrogenase: BkAM31D_07570, acdA_2, BkAM31D_23465.
  (S)-Methylmalonate semialdehyde <=> Methylmalonate. (S)-Methylmalonate semialdehyde + NAD+ + H2O <=> Methylmalonate + NADH + H+ (R03869, EC 1.2.1.3). Catalysed by aldehyde dehydrogenase (NAD+): gbsA_2.
  2-Methylpropanoyl-CoA <=> [Dihydrolipoyllysine-residue (2-methylpropanoyl)transferase] S-(2-methylpropanoyl)dihydrolipoyllysine. 2-Methylpropanoyl-CoA + Enzyme N6-(dihydrolipoyl)lysine <=> CoA + [Dihydrolipoyllysine-residue (2-methylpropanoyl)transferase] S-(2-methylpropanoyl)dihydrolipoyllysine (R02662, EC 2.3.1.168). Catalysed by 2-oxoisovalerate dehydrogenase E2 component (dihydrolipoyl transacylase): pdhC_3.
  D-Phenylalanine <=> Phenylpyruvate. D-Phenylalanine + 2-Oxoglutarate <=> Phenylpyruvate + D-Glutamate (R01582, EC 2.6.1.21). Catalysed by D-alanine transaminase: dat_2.
  2-Phenylacetamide <=> Phenylacetic acid. 2-Phenylacetamide + H2O <=> Phenylacetic acid + Ammonia (R02540, EC 3.5.1.4). Catalysed by amidase: gatA_3 (BkAM31D_03320), gatA_4 (BkAM31D_08485).
  2,5-Dihydroxybenzoate <=> Maleylpyruvate. 2,5-Dihydroxybenzoate + Oxygen <=> Maleylpyruvate (R02656, EC 1.13.11.4). Catalysed by gentisate 1,2-dioxygenase: nagI_4 (BkAM31D_23550).
  3-Fumarylpyruvate <=> Fumarate + Pyruvate. 3-Fumarylpyruvate + H2O <=> Fumarate + Pyruvate (R01085, EC 3.7.1.5). Catalysed by acylpyruvate hydrolase: BkAM31D_03915, BkAM31D_08525.
  L-Phenylalanine <=> 2-Phenylacetamide. L-Phenylalanine + Oxygen <=> 2-Phenylacetamide + CO2 (R00698, EC 1.11.1.21). Catalysed by catalase-peroxidase: katG (BkAM31D_02710).
  4-Hydroxyphenylacetate <=> 3,4-Dihydroxyphenylacetate. 4-Hydroxyphenylacetate + Oxygen + NADH + H+ <=> 3,4-Dihydroxyphenylacetate + NAD+ + H2O (R02698, EC 1.14.14.9). Catalysed by 4-hydroxyphenylacetate 3-monooxygenase: BkAM31D_17795.
  Mandelonitrile <=> Prunasin. Prunasin + H2O <=> Mandelonitrile + D-Glucose (R02558, EC 3.2.1.21). Catalysed by beta-glucosidase: bglX (BkAM31D_09200).
  Prunasin <=> Amygdalin. Prunasin + D-Glucose <=> Amygdalin + H2O (R02985, EC 3.2.1.21). Catalysed by beta-glucosidase: bglX.
  Quercetin <=> Isoquercitrin. Isoquercitrin + H2O <=> Quercetin + beta-D-Glucose (R13065, EC 3.2.1.21). Catalysed by beta-glucosidase: bglX.
  4-Hydroxy-3-methoxy-benzaldehyde <=> Vanillate. 4-Hydroxy-3-methoxy-benzaldehyde + NAD+ + H2O <=> Vanillate + NADH + H+ (R05699, EC 1.2.1.67). Catalysed by vanillin dehydrogenase: yfmT_1 (BkAM31D_21970), yfmT_2 (BkAM31D_23915).
  4-Coumaryl alcohol <=> p-Hydroxyphenyl lignin (R04007, EC 1.11.1.21). Catalysed by catalase-peroxidase: katG.
  Coniferyl alcohol <=> Guaiacyl lignin (R02596, EC 1.11.1.21). Catalysed by catalase-peroxidase: katG.
  Sinapyl alcohol <=> Syringyl lignin (R03919, EC 1.11.1.21). Catalysed by catalase-peroxidase: katG.
  Itaconate <=> Itaconyl-CoA. ATP + Itaconate + CoA <=> ADP + Orthophosphate + Itaconyl-CoA (R02404, EC 6.2.1.5). Catalysed by succinyl-CoA synthetase alpha subunit: sucD; succinyl-CoA synthetase beta subunit: sucC.
  Glycerone phosphate <=> Methylglyoxal. Glycerone phosphate <=> Methylglyoxal + Orthophosphate (R01016, EC 4.2.3.3). Catalysed by methylglyoxal synthase: mgsA (BkAM31D_11125).
  GTP <=> Guanosine 3'-diphosphate 5'-triphosphate. ATP + GTP <=> AMP + Guanosine 3'-diphosphate 5'-triphosphate (R00429, EC 2.7.6.5). Catalysed by GTP diphosphokinase / guanosine-3',5'-bis(diphosphate) 3'-diphosphatase: relA (BkAM31D_04755); GTP pyrophosphokinase: ywaC (BkAM31D_12060), yjbM (BkAM31D_17290).
  Guanosine 3'-diphosphate 5'-triphosphate <=> Guanosine 3',5'-bis(diphosphate). Guanosine 3'-diphosphate 5'-triphosphate + H2O <=> Guanosine 3',5'-bis(diphosphate) + Orthophosphate (R03409, EC 3.6.1.11, 3.6.1.40). Catalysed by exopolyphosphatase / guanosine-5'-triphosphate,3'-diphosphate pyrophosphatase: ppx (BkAM31D_05530).
  Guanosine 3',5'-bis(diphosphate) <=> GDP. Guanosine 3',5'-bis(diphosphate) + H2O <=> GDP + Diphosphate (R00336, EC 3.1.7.2). Catalysed by GTP diphosphokinase / guanosine-3',5'-bis(diphosphate) 3'-diphosphatase: relA.
  GDP <=> GTP. GTP + Pyruvate <=> GDP + Phosphoenolpyruvate (R00430, EC 2.7.1.40). Catalysed by pyruvate kinase: pyk.
  3',5'-Cyclic GMP <=> GMP. 3',5'-Cyclic GMP + H2O <=> GMP (R01234, EC 3.1.4.17). Catalysed by 3',5'-cyclic-nucleotide phosphodiesterase: nrnB (BkAM31D_01815).
  Guanine <=> GMP. GMP + Diphosphate <=> Guanine + 5-Phospho-alpha-D-ribose 1-diphosphate (R01229, EC 2.4.2.22, 2.4.2.8). Catalysed by hypoxanthine phosphoribosyltransferase: hpt (BkAM31D_00435); xanthine phosphoribosyltransferase: xpt (BkAM31D_06150).
  Xanthine <=> Xanthosine 5'-phosphate. Xanthosine 5'-phosphate + Diphosphate <=> Xanthine + 5-Phospho-alpha-D-ribose 1-diphosphate (R02142, EC 2.4.2.22, 2.4.2.8). Catalysed by hypoxanthine phosphoribosyltransferase: hpt; xanthine phosphoribosyltransferase: xpt.
  Xanthosine 5'-phosphate <=> Xanthosine. Xanthosine 5'-phosphate + H2O <=> Xanthosine + Orthophosphate (R02719, EC 3.1.3.5). Catalysed by 5'-nucleotidase: yfkN, yhcR.
  Xanthosine <=> Xanthine. Xanthosine + Orthophosphate <=> Xanthine + alpha-D-Ribose 1-phosphate (R02297, EC 2.4.2.1). Catalysed by purine-nucleoside phosphorylase: punA_1, punA_2; purine-nucleoside phosphorylase: deoD.
  dGTP <=> dGMP. dGTP + H2O <=> dGMP + Diphosphate (R01855, EC 3.6.1.-). Catalysed by XTP/dITP diphosphohydrolase: BkAM31D_18330.
  Deoxyguanosine <=> dGMP. ATP + Deoxyguanosine <=> ADP + dGMP (R01967, EC 2.7.1.113). Catalysed by deoxyguanosine kinase: dgk (BkAM31D_19290).
  Deoxyguanosine <=> dGMP. dGMP + H2O <=> Deoxyguanosine + Orthophosphate (R01968, EC 3.1.3.5). Catalysed by 5'-nucleotidase: yfkN, yhcR.
  Deoxyguanosine <=> Guanine. Deoxyguanosine + Orthophosphate <=> Guanine + 2-Deoxy-D-ribose 1-phosphate (R01969, EC 2.4.2.1). Catalysed by purine-nucleoside phosphorylase: punA_1, punA_2; purine-nucleoside phosphorylase: deoD.
  Dihydrofolate <=> Folate. Dihydrofolate + NAD+ <=> Folate + NADH + H+ (R02235, EC 1.5.1.3). Catalysed by dihydrofolate reductase: dfrA.
  Folate <=> Tetrahydrofolate. Tetrahydrofolate + 2 NAD+ <=> Folate + 2 NADH + 2 H+ (R00937, EC 1.5.1.3). Catalysed by dihydrofolate reductase: dfrA.
  Tetrahydrofolate <=> 10-Formyltetrahydrofolate. 10-Formyltetrahydrofolate + H2O <=> Formate + Tetrahydrofolate (R00944, EC 3.5.1.10). Catalysed by formyltetrahydrofolate deformylase: purU (BkAM31D_19065).
  Folinic acid <=> 5,10-Methenyltetrahydrofolate. ATP + Folinic acid + H+ <=> ADP + Orthophosphate + 5,10-Methenyltetrahydrofolate (R02301, EC 6.3.3.2). Catalysed by 5-formyltetrahydrofolate cyclo-ligase: BkAM31D_05695.
  Tetrahydrofolate <=> 10-Formyltetrahydrofolate. L-Methionyl-tRNA + 10-Formyltetrahydrofolate <=> Tetrahydrofolate + N-Formylmethionyl-tRNA (R03940, EC 2.1.2.9). Catalysed by methionyl-tRNA formyltransferase: fmt (BkAM31D_15025).
  Tetrahydrofolate <=> 5,10-Methenyltetrahydrofolate. 5'-Phosphoribosylglycinamide + 5,10-Methenyltetrahydrofolate + H2O <=> 5'-Phosphoribosyl-N-formylglycinamide + Tetrahydrofolate (R04326, EC 2.1.2.2). Catalysed by phosphoribosylglycinamide formyltransferase 1: purN.
  Folate <=> Tetrahydrofolate. Tetrahydrofolate + 2 NADP+ <=> Folate + 2 NADPH + 2 H+ (R00940, EC 1.5.1.3). Catalysed by dihydrofolate reductase: dfrA.
  Dihydrofolate <=> Folate. Dihydrofolate + NADP+ <=> Folate + NADPH + H+ (R02236, EC 1.5.1.3). Catalysed by dihydrofolate reductase: dfrA.
  Thiosulfate <=> Sulfite. Thiosulfate + Cyanide ion <=> Sulfite + Thiocyanate (R01931, EC 2.8.1.1). Catalysed by thiosulfate/3-mercaptopyruvate sulfurtransferase: BkAM31D_19400.
  Adenosine <=> Adenine. Adenosine + Orthophosphate <=> Adenine + alpha-D-Ribose 1-phosphate (R01561, EC 2.4.2.1). Catalysed by purine-nucleoside phosphorylase: punA_1, punA_2; purine-nucleoside phosphorylase: deoD; purine-nucleoside/S-methyl-5'-thioadenosine phosphorylase / adenosine deaminase: BkAM31D_15190.
  AMP <=> Adenine. AMP + Diphosphate <=> Adenine + 5-Phospho-alpha-D-ribose 1-diphosphate (R00190, EC 2.4.2.7). Catalysed by adenine phosphoribosyltransferase: apt (BkAM31D_04750).
  3',5'-Cyclic AMP <=> AMP. 3',5'-Cyclic AMP + H2O <=> AMP (R00191, EC 3.1.4.17). Catalysed by 3',5'-cyclic-nucleotide phosphodiesterase: nrnB.
  dATP <=> dADP. dATP + Pyruvate <=> dADP + Phosphoenolpyruvate (R01138, EC 2.7.1.40). Catalysed by pyruvate kinase: pyk.
  dADP <=> dAMP. ATP + dAMP <=> ADP + dADP (R01547, EC 2.7.4.3). Catalysed by adenylate kinase: adk.
  dAMP <=> Deoxyadenosine. dAMP + H2O <=> Deoxyadenosine + Orthophosphate (R02088, EC 3.1.3.5). Catalysed by 5'-nucleotidase: yfkN, yhcR.
  Deoxyadenosine <=> Deoxyinosine. Deoxyadenosine + H2O <=> Deoxyinosine + Ammonia (R02556, EC 3.5.4.4). Catalysed by adenosine deaminase: BkAM31D_23055.
  Deoxyadenosine <=> Adenine. Deoxyadenosine + Orthophosphate <=> Adenine + 2-Deoxy-D-ribose 1-phosphate (R02557, EC 2.4.2.1). Catalysed by purine-nucleoside phosphorylase: punA_1, punA_2; purine-nucleoside phosphorylase: deoD.
  dAMP <=> Deoxyadenosine. ATP + Deoxyadenosine <=> ADP + dAMP (R02089, EC 2.7.1.76). Catalysed by deoxyadenosine/deoxycytidine kinase: dck (BkAM31D_19295).
  Methanesulfonic acid <=> Sulfite. Methanesulfonic acid + Reduced FMN + Oxygen <=> FMN + Sulfite + H2O + Formaldehyde (R10206, EC 1.14.14.34, 1.14.14.5). Catalysed by FMN reductase: BkAM31D_11875.
  L-Methionine <=> Methanethiol. L-Methionine + H2O <=> Methanethiol + Ammonia + 2-Oxobutanoate (R00654, EC 4.4.1.11). Catalysed by methionine-gamma-lyase: mdeA_2 (BkAM31D_14135).
  L-Methionine <=> L-Methionine S-oxide. L-Methionine + Thioredoxin disulfide + H2O <=> L-Methionine S-oxide + Thioredoxin (R02025, EC 1.8.4.14). Catalysed by L-methionine (R)-S-oxide reductase: msrC (BkAM31D_18895).
  Cob(I)yrinate a,c diamide <=> Adenosyl cobyrinate a,c diamide. Cob(I)yrinate a,c diamide + ATP <=> Adenosyl cobyrinate a,c diamide + Triphosphate (R05220, EC 2.5.1.17). Catalysed by cob(I)alamin adenosyltransferase: yvqK; cob(I)alamin adenosyltransferase: btuR.
  1-(5'-Phosphoribosyl)-5-amino-4-imidazolecarboxamide <=> 5-Amino-4-imidazolecarboxyamide. 1-(5'-Phosphoribosyl)-5-amino-4-imidazolecarboxamide + Diphosphate <=> 5-Amino-4-imidazolecarboxyamide + 5-Phospho-alpha-D-ribose 1-diphosphate (R04378, EC 2.4.2.7). Catalysed by adenine phosphoribosyltransferase: apt.
  Hypoxanthine <=> Adenine. Adenine + H2O <=> Hypoxanthine + Ammonia (R01244, EC 3.5.4.2). Catalysed by adenine deaminase: yerA (BkAM31D_01975), adeC_1 (BkAM31D_01990), adeC_2 (BkAM31D_21560).
  Hypoxanthine <=> Deoxyinosine. Deoxyinosine + Orthophosphate <=> Hypoxanthine + 2-Deoxy-D-ribose 1-phosphate (R02748, EC 2.4.2.1). Catalysed by purine-nucleoside phosphorylase: punA_1, punA_2; purine-nucleoside phosphorylase: deoD.
  IMP <=> Hypoxanthine. IMP + Diphosphate <=> Hypoxanthine + 5-Phospho-alpha-D-ribose 1-diphosphate (R01132, EC 2.4.2.8). Catalysed by hypoxanthine phosphoribosyltransferase: hpt.
  IMP <=> GMP. IMP + Ammonia + NADP+ <=> GMP + NADPH + H+ (R01134, EC 1.7.1.7). Catalysed by GMP reductase: guaC (BkAM31D_07040).
  Dimethylallyl diphosphate <=> tRNA containing 6-isopentenyladenosine. Dimethylallyl diphosphate + tRNA adenine <=> Diphosphate + tRNA containing 6-isopentenyladenosine (R01122, EC 2.5.1.75). Catalysed by tRNA dimethylallyltransferase: miaA (BkAM31D_14305).
  3-Methyl-2-oxobutanoic acid <=> L-Valine. L-Valine + H2O + NAD+ <=> 3-Methyl-2-oxobutanoic acid + Ammonia + NADH + H+ (R01434, EC 1.4.1.9). Catalysed by leucine dehydrogenase: ldh (BkAM31D_16800).
  3-Methyl-2-oxobutanoic acid <=> [Dihydrolipoyllysine-residue (2-methylpropanoyl)transferase] S-(2-methylpropanoyl)dihydrolipoyllysine. 3-Methyl-2-oxobutanoic acid + Enzyme N6-(lipoyl)lysine <=> [Dihydrolipoyllysine-residue (2-methylpropanoyl)transferase] S-(2-methylpropanoyl)dihydrolipoyllysine + CO2 (R01701, EC 1.2.4.4). Catalysed by 2-oxoisovalerate dehydrogenase E1 component subunit alpha: bfmBAA; 2-oxoisovalerate dehydrogenase E1 component subunit beta: bfmBAB_2.
  2-Oxobutanoate <=> Propanoyl-CoA. 2-Oxobutanoate + CoA <=> Propanoyl-CoA + Formate (R06987, EC 2.3.1.54). Catalysed by formate C-acetyltransferase: pflB.
  2-Oxobutanoate <=> 2-(alpha-Hydroxypropyl)thiamine diphosphate. 2-Oxobutanoate + Thiamin diphosphate <=> 2-(alpha-Hydroxypropyl)thiamine diphosphate + CO2 (R10996, EC 1.2.4.4). Catalysed by 2-oxoisovalerate dehydrogenase E1 component subunit alpha: bfmBAA; 2-oxoisovalerate dehydrogenase E1 component subunit beta: bfmBAB_2.
  2-(alpha-Hydroxypropyl)thiamine diphosphate <=> Enzyme N6-(S-propyldihydrolipoyl)lysine. 2-(alpha-Hydroxypropyl)thiamine diphosphate + Enzyme N6-(lipoyl)lysine <=> Enzyme N6-(S-propyldihydrolipoyl)lysine + Thiamin diphosphate (R10997, EC 1.2.4.4). Catalysed by 2-oxoisovalerate dehydrogenase E1 component subunit alpha: bfmBAA; 2-oxoisovalerate dehydrogenase E1 component subunit beta: bfmBAB_2.
  (S)-3-Methyl-2-oxopentanoic acid <=> L-Isoleucine. L-Isoleucine + NAD+ + H2O <=> (S)-3-Methyl-2-oxopentanoic acid + Ammonia + NADH + H+ (R02196, EC 1.4.1.9). Catalysed by leucine dehydrogenase: ldh.
  (S)-3-Methyl-2-oxopentanoic acid <=> [Dihydrolipoyllysine-residue (2-methylpropanoyl)transferase] S-(2-methylbutanoyl)dihydrolipoyllysine. (S)-3-Methyl-2-oxopentanoic acid + Enzyme N6-(lipoyl)lysine <=> [Dihydrolipoyllysine-residue (2-methylpropanoyl)transferase] S-(2-methylbutanoyl)dihydrolipoyllysine + CO2 (R04225, EC 1.2.4.4). Catalysed by 2-oxoisovalerate dehydrogenase E1 component subunit alpha: bfmBAA; 2-oxoisovalerate dehydrogenase E1 component subunit beta: bfmBAB_2.
  (S)-2-Methylbutanoyl-CoA <=> [Dihydrolipoyllysine-residue (2-methylpropanoyl)transferase] S-(2-methylbutanoyl)dihydrolipoyllysine. (S)-2-Methylbutanoyl-CoA + Enzyme N6-(dihydrolipoyl)lysine <=> CoA + [Dihydrolipoyllysine-residue (2-methylpropanoyl)transferase] S-(2-methylbutanoyl)dihydrolipoyllysine (R03174, EC 2.3.1.168). Catalysed by 2-oxoisovalerate dehydrogenase E2 component (dihydrolipoyl transacylase): pdhC_3.
  alpha-D-Glucose <=> D-Fructose (R00878, EC 5.3.1.5). Catalysed by xylose isomerase: xylA (BkAM31D_20810).
  D-Fructose <=> D-Fructose 6-phosphate. ATP + D-Fructose <=> ADP + D-Fructose 6-phosphate (R00760, EC 2.7.1.4). Catalysed by fructokinase: iolC_1 (BkAM31D_06175), iolC_2 (BkAM31D_08145), iolC_3 (BkAM31D_09560).
  D-Fructose 1-phosphate <=> Glycerone phosphate. D-Fructose 1-phosphate <=> Glycerone phosphate + D-Glyceraldehyde (R02568, EC 4.1.2.13). Catalysed by fructose-bisphosphate aldolase, class II: fbaA_2, fbaA_3.
  D-Fructose 1-phosphate <=> D-Fructose 1,6-bisphosphate. ATP + D-Fructose 1-phosphate <=> ADP + D-Fructose 1,6-bisphosphate (R13203, EC 2.7.1.56). Catalysed by 1-phosphofructokinase: lacC (BkAM31D_03305).
  D-Fructose <=> D-Fructose 1-phosphate. Protein N(pi)-phospho-L-histidine + D-Fructose <=> Protein histidine + D-Fructose 1-phosphate (R03232, EC 2.7.1.202). Catalysed by fructose PTS system EIIBC or EIIC component: fruA (BkAM31D_03310).
  alpha-D-Glucose <=> beta-D-Glucose (R01602, EC 5.1.3.3). Catalysed by aldose 1-epimerase: mro.
  beta-D-Glucose <=> beta-D-Glucose 6-phosphate. ATP + beta-D-Glucose <=> ADP + beta-D-Glucose 6-phosphate (R01600, EC 2.7.1.2). Catalysed by glucokinase: glcK.
  alpha-D-Glucose <=> Dextrin. Dextrin + H2O <=> D-Glucose + Dextrin (R01791, EC 3.2.1.10). Catalysed by oligo-1,6-glucosidase: malL_2 (BkAM31D_03265).
  alpha-D-Glucose 6-phosphate <=> alpha-D-Glucose. Protein N(pi)-phospho-L-histidine + D-Glucose <=> Protein histidine + alpha-D-Glucose 6-phosphate (R02738, EC 2.7.1.199). Catalysed by sugar PTS system EIIA component: crr (BkAM31D_06165); glucose PTS system EIICBA or EIICB component: ptsG_2 (BkAM31D_03355).
  CTP <=> CMP. CTP + H2O <=> CMP + Diphosphate (R00515, EC 3.6.1.-). Catalysed by nucleoside triphosphate pyrophosphatase: maf (BkAM31D_18050).
  CMP <=> Cytidine. CMP + H2O <=> Cytidine + Orthophosphate (R00511, EC 3.1.3.5). Catalysed by 5'-nucleotidase: yfkN, yhcR.
  Cytidine <=> Uridine. Cytidine + H2O <=> Uridine + Ammonia (R01878, EC 3.5.4.5). Catalysed by cytidine deaminase: cdd_1 (BkAM31D_03970), cdd_2 (BkAM31D_05390).
  Uracil <=> Cytosine. Cytosine + H2O <=> Uracil + Ammonia (R00974, EC 3.5.4.1). Catalysed by cytosine/creatinine deaminase: codA_1 (BkAM31D_09970), codA_2 (BkAM31D_20430), codA_3 (BkAM31D_20435).
  Cytidine <=> Cytosine. Cytidine + Orthophosphate <=> Cytosine + alpha-D-Ribose 1-phosphate (R02296, EC 2.4.2.2). Catalysed by pyrimidine-nucleoside phosphorylase: pdp_1, pdp_2.
  CMP <=> Cytidine. ATP + Cytidine <=> ADP + CMP (R00513, EC 2.7.1.48). Catalysed by uridine kinase: udk (BkAM31D_04940).
  CMP <=> Cytidine. UTP + Cytidine <=> UDP + CMP (R00516). Catalysed by uridine kinase: udk.
  CMP <=> Cytidine. GTP + Cytidine <=> GDP + CMP (R00517, EC 2.7.1.48). Catalysed by uridine kinase: udk.
  CMP <=> Cytidine. dATP + Cytidine <=> dADP + CMP (R01548). Catalysed by uridine kinase: udk.
  CMP <=> Cytidine. dGTP + Cytidine <=> dGDP + CMP (R02091). Catalysed by uridine kinase: udk.
  CMP <=> Cytidine. dCTP + Cytidine <=> dCDP + CMP (R02371). Catalysed by uridine kinase: udk.
  CMP <=> Cytidine. dUTP + Cytidine <=> dUDP + CMP (R02372). Catalysed by uridine kinase: udk.
  CDP <=> CMP. ATP + CMP <=> ADP + CDP (R00512, EC 2.7.4.25). Catalysed by CMP/dCMP kinase: cmk_2 (BkAM31D_10885).
  dCTP <=> dUTP. dCTP + H2O <=> dUTP + Ammonia (R02325, EC 3.5.4.13). Catalysed by dCTP deaminase: dcd (BkAM31D_07430).
  dUDP <=> dUMP. ATP + dUMP <=> ADP + dUDP (R02098, EC 2.7.4.9). Catalysed by dTMP kinase: tmk.
  dUMP <=> dCMP. dCMP + H2O <=> dUMP + Ammonia (R01663, EC 3.5.4.12). Catalysed by dCMP deaminase: comEB (BkAM31D_05200).
  L-Lysine <=> (3S)-3,6-Diaminohexanoate (R00461, EC 5.4.3.2). Catalysed by lysine 2,3-aminomutase: kamA (BkAM31D_12430).
  (S)-5-Amino-3-oxohexanoic acid <=> L-3-Aminobutyryl-CoA. (S)-5-Amino-3-oxohexanoic acid + Acetyl-CoA <=> L-3-Aminobutyryl-CoA + Acetoacetate (R10564, EC 2.3.1.247). Catalysed by 3-keto-5-aminohexanoate cleavage enzyme: kce (BkAM31D_23380).
  D-Lysine <=> 6-Amino-2-oxohexanoate. D-Lysine + 2-Oxo acid <=> 6-Amino-2-oxohexanoate + D-Amino acid (R02851, EC 2.6.1.21). Catalysed by D-alanine transaminase: dat_2.
  L-Serine <=> Dehydroalanine. L-Serine <=> Dehydroalanine + H2O (R00590, EC 4.3.1.17). Catalysed by L-serine dehydratase: sdhA, sdhB.
  L-Serine <=> 5,10-Methylenetetrahydromethanopterin. L-Serine + 5,6,7,8-Tetrahydromethanopterin <=> 5,10-Methylenetetrahydromethanopterin + Glycine + H2O (R09099, EC 2.1.2.1). Catalysed by glycine hydroxymethyltransferase: glyA.
  D-Glycerate <=> 2-Hydroxy-3-oxopropanoate. D-Glycerate + NAD+ <=> 2-Hydroxy-3-oxopropanoate + NADH + H+ (R01745, EC 1.1.1.60). Catalysed by 2-hydroxy-3-oxopropionate reductase: garR (BkAM31D_08035).
  D-Glycerate <=> 2-Hydroxy-3-oxopropanoate. D-Glycerate + NADP+ <=> 2-Hydroxy-3-oxopropanoate + NADPH + H+ (R01747, EC 1.1.1.60). Catalysed by 2-hydroxy-3-oxopropionate reductase: garR.
  Uroporphyrinogen I <=> Coproporphyrinogen I. Uroporphyrinogen I <=> Coproporphyrinogen I + 4 CO2 (R04972, EC 4.1.1.37). Catalysed by uroporphyrinogen decarboxylase: hemE.
  Heme <=> Heme O. Heme + H2O + trans,trans-Farnesyl diphosphate <=> Heme O + Diphosphate (R07411, EC 2.5.1.141). Catalysed by heme o synthase: ctaB2 (BkAM31D_15510).
  Heme O <=> Heme A. Heme O + H2O + 2 Acceptor <=> Heme A + 2 Reduced acceptor (R07412, EC 1.17.99.9). Catalysed by heme a synthase: ctaA (BkAM31D_15515).
  Hydroxyproline <=> L-1-Pyrroline-3-hydroxy-5-carboxylate. Hydroxyproline + NAD+ <=> L-1-Pyrroline-3-hydroxy-5-carboxylate + NADH + H+ (R03291, EC 1.5.1.2). Catalysed by pyrroline-5-carboxylate reductase: proC_1, proC_3.
  Hydroxyproline <=> L-1-Pyrroline-3-hydroxy-5-carboxylate. Hydroxyproline + NADP+ <=> L-1-Pyrroline-3-hydroxy-5-carboxylate + NADPH + H+ (R03293, EC 1.5.1.2). Catalysed by pyrroline-5-carboxylate reductase: proC_1, proC_3.
  L-Proline <=> D-Proline (R01255, EC 5.1.1.4). Catalysed by proline racemase: BkAM31D_21850.
  alpha-D-Ribose 1-phosphate <=> D-Ribose 5-phosphate (R01057, EC 5.4.2.2, 5.4.2.7). Catalysed by phosphoglucomutase: pgcA; phosphopentomutase: deoB_1 (BkAM31D_03960), deoB_2 (BkAM31D_06270).
  UMP <=> UTP. UTP + H2O <=> UMP + Diphosphate (R00662, EC 3.6.1.-). Catalysed by nucleoside triphosphate pyrophosphatase: maf.
  UMP <=> Uridine. UMP + H2O <=> Uridine + Orthophosphate (R00963, EC 3.1.3.5). Catalysed by 5'-nucleotidase: yfkN, yhcR.

This pathway is Metabolic pathways - Halalkalibacter krulwichiae.
KEGG pathway bkw01100
